Drug metabolism - other enzymes in Corynebacterium urealyticum DSM 7111
Subsystem of 1267754.3 (emmamglass/Bacterial_Pathogens_GENRE_Database), a genome-scale metabolic model of Corynebacterium urealyticum DSM 7111. It holds 6 reactions and 6 genes.
The model file names no subsystems; reactions are grouped by the subsystem or pathway that their identifiers have in BiGG, VMH, KEGG or MetaCyc, so a group may be only a fragment of its pathway.
Gene identifiers with a prefix, such as brr:C1N80_08300, appear to be sequence matches in KEGG and can belong to other species.

1. ATP:5-fluorouridine 5'-phosphotransferase (rxn11760_c), EC 2.7.1.48
   5-Fluorouridine + ATP <-> 5-Fluorouridine monophosphate + ADP + H+  (cytosol)
   Genes: brr:C1N80_08300

2. 6-Methylthiopurine 5'-Monophosphate Ribonucleotide:Diphosphate Phospho-D-Ribosyltransferase (rxn11766_c), EC 2.4.2.8
   6-Methylmercaptopurine + PRPP <-> 6-Methylthioinosine-5'-monophosphate + PPi + H+  (cytosol)
   Genes: cur:cu1703

3. 6-Thioinosine 5'-Monophosphate:Diphosphate Phospho-D-Ribosyltransferase (rxn11765_c), EC 2.4.2.8
   Mercaptopurine + PRPP <-> 6-Thioinosine 5'-monophosphate + PPi + H+  (cytosol)
   Genes: cur:cu1703

4. 6-thioinosine 5'-monophosphate:NAD+ oxidoreductase (rxn11768_c), EC 1.1.1.205
   H2O + NAD + 6-Thioinosine 5'-monophosphate <-> 6-Thioxanthine 5'-monophosphate + NADH + H+  (cytosol)
   Genes: cua:CU7111_0389 or cua:CU7111_0390 or cau:Caur_0616

5. 6-Thioxanthine 5'-Monophosphate:L-Glutamine Amido-Ligase (Amp-Forming) (rxn11772_c), EC 6.3.5.2
   6-Thioxanthine 5'-monophosphate + H2O + ATP + L-Glutamine <-> 6-Thioguanosine monophosphate + PPi + AMP + L-Glutamate + 3 H+  (cytosol)
   Genes: cua:CU7111_0394

6. 6-Thioguanosine Monophosphate:Diphosphate Phospho-D-Ribosyltransferase (rxn11773_c), EC 2.4.2.8
   Thioguanine + PRPP <-> PPi + H+ + 6-Thioguanosine monophosphate  (cytosol)
   Genes: cur:cu1703